AGORA2 Haemophilus influenzae 86 028NP: Biotin metabolism
Organism: Haemophilus influenzae 86 028NP
15 reactions and 8 genes.
Reactions are grouped by the subsystem they have in other AGORA2 strains.

- L-alanine + H+ + Pimeloyl-CoA ⇌ 8-Amino-7-oxononanoate + CO2 + CoA in the cytoplasm. 8-amino-7-oxononanoate synthase (EC 2.3.1.47), no gene assigned. MetaNetX MNXR733.
- 8-Amino-7-oxononanoate + S-Adenosyl-L-methionine ⇌ S-Adenosyl-4-methylthio-2-oxobutanoate + 7,8-Diaminononanoate in the cytoplasm. adenosylmethionine-8-amino-7-oxononanoate transaminase (EC 2.6.1.62), encoded by 281310.6.1462.peg. MetaNetX MNXR700.
- ATP + CO2 + 7,8-Diaminononanoate → ADP + Dethiobiotin + 3 H+ + phosphate in the cytoplasm. dethiobiotin synthase (EC 6.3.3.3), encoded by 281310.6.1466.peg or 281310.6.1559.peg. MetaNetX MNXR1455.
- S-Adenosyl-L-methionine + Dethiobiotin + Sulfur → Biotin + 5-Deoxyadenosine + H+ + L-methionine in the cytoplasm. Biotin synthase (EC 2.8.1.6), encoded by 281310.6.1102.peg. MetaNetX MNXR81823.
- Holocarboxylase (biotin covalent bound to Lys residue of apoC) + ATP + Bicarbonate → ADP + Carboxybiotin-carboxyl-carrier protein + H+ + phosphate in the cytoplasm. biotin-carboxyl-carrier-protein:carbon-dioxide ligase (ADP-forming), encoded by unknown gene and NTHI_RS01550 and NTHI_RS05500 and NTHI_RS05495.
- S-Adenosyl-L-methionine + Malonyl-CoA → S-Adenosyl-L-homocysteine + Malonyl-CoA methyl ester in the cytoplasm. Malonyl-CoA methyltransferase BioC (EC 2.1.1.197), no gene assigned.
- H+ + Malonyl-[acyl-carrier protein] + Malonyl-CoA methyl ester → 3-ketoglutaryl-ACP methyl ester + CO2 + CoA in the cytoplasm. Malonyl-CoA condensation catalyzed by FabH, no gene assigned.
- 3-ketoglutaryl-ACP methyl ester + H+ + NADPH → 3-hydroxyglutaryl-ACP methyl ester + NADP+ in the cytoplasm. 3-ketoacyl-ACP-reductase (FabG), no gene assigned.
- 3-hydroxyglutaryl-ACP methyl ester → Enoylglutaryl-ACP methyl ester + H2O in the cytoplasm. 3-hydroxyacyl-ACP-dehydratase (FabZ), no gene assigned.
- Enoylglutaryl-ACP methyl ester + H+ + NADPH → Glutaryl-ACP methyl ester + NADP+ in the cytoplasm. Enoyl-ACP-reductase (FabI), no gene assigned.
- Glutaryl-ACP methyl ester + H+ + Malonyl-[acyl-carrier protein] → 3-ketopimeloyl-ACP methyl ester + acyl carrier protein + CO2 in the cytoplasm. Glutaryl-ACP condensation catalyzed by FabB or FabF, no gene assigned.
- 3-ketopimeloyl-ACP methyl ester + H+ + NADPH → 3-hydroxypimeloyl-ACP methyl ester + NADP+ in the cytoplasm. 3-ketoacyl-ACP-reductase (FabG), no gene assigned.
- 3-hydroxypimeloyl-ACP methyl ester → Enoylpimeloyl-ACP methyl ester + H2O in the cytoplasm. 3-hydroxyacyl-ACP-dehydratase (FabZ), no gene assigned.
- Enoylpimeloyl-ACP methyl ester + H+ + NADPH → NADP+ + Pimeloyl-ACP methyl ester in the cytoplasm. Enoyl-ACP-reductase (FabI), no gene assigned.
- H2O + Pimeloyl-ACP methyl ester → H+ + methanol + Pimeloyl-ACP in the cytoplasm. Cleavage of ester from pimeloyl-ACP methyl ester (BioH) (EC 3.1.1.85), encoded by 281310.6.1464_8.peg.

Genes: 281310.6.1462.peg, NTHI_RS01550, NTHI_RS05500, NTHI_RS05495, 281310.6.1102.peg, 281310.6.1466.peg, 281310.6.1559.peg, 281310.6.1464_8.peg